Pathway: Mismatch repair - Pseudomonas syringae pv. tagetis
KEGG pathway psyi03430
Organism: Pseudomonas syringae pv. tagetis (Prokaryotes > Bacteria > other Gammaproteobacteria > Pseudomonas)
The steps and any description are KEGG's general ones. This genome's genes are matched to them by orthology.
Class: Genetic Information Processing > Replication and repair

[Genes]
mutS (MME58_06885): DNA mismatch repair protein MutS [K03555]
mutL (MME58_02495): DNA mismatch repair endonuclease MutL [K03572]
uvrD (MME58_25915): DNA helicase II [K03657; EC 5.6.2.4]
sbcB (MME58_20580): exodeoxyribonuclease I [K01141; EC 3.1.11.1]
xseA (MME58_06315): exodeoxyribonuclease VII large subunit [K03601; EC 3.1.11.6]
MME58_02670: exodeoxyribonuclease VII small subunit [K03602; EC 3.1.11.6]
MME58_08555: 3'-5' exonuclease [K10857; EC 3.1.11.-]
recJ (MME58_06500): single-stranded-DNA-specific exonuclease RecJ [K07462; EC 3.1.-.-]
MME58_23060: single-stranded DNA-binding protein [K03111]
MME58_27080: single-stranded DNA-binding protein [K03111]
MME58_27350: single-stranded DNA-binding protein [K03111]
dnaE (MME58_06795): DNA polymerase III subunit alpha [K02337; EC 2.7.7.7]
dnaN (MME58_26415): DNA polymerase III subunit beta [K02338; EC 2.7.7.7]
dnaX (MME58_09315): DNA polymerase III subunit gamma/tau [K02343; EC 2.7.7.7]
holA (MME58_22335): DNA polymerase III subunit delta [K02340; EC 2.7.7.7]
MME58_08045: DNA polymerase III subunit delta' [K02341; EC 2.7.7.7]
dnaQ (MME58_08975): DNA polymerase III subunit epsilon [K02342; EC 2.7.7.7]
MME58_22115: 3'-5' exonuclease [K02342; EC 2.7.7.7]
MME58_24060: 3'-5' exonuclease [K02342; EC 2.7.7.7]
MME58_05400: DNA polymerase III subunit chi [K02339; EC 2.7.7.7]
ligA (MME58_09275): NAD-dependent DNA ligase LigA [K01972; EC 6.5.1.2]
ligB (MME58_24490): NAD-dependent DNA ligase LigB [K01972; EC 6.5.1.2]
MME58_09885: DNA adenine methylase [K06223; EC 2.1.1.72]
